Cardiolipin Biosynthesis CL(13:0/a-13:0/i-16:0/a-17:0) (SMP0270747)

Organism: Mus musculus
Category: Metabolite Pathway / Metabolic

Description
Cardiolipin (CL) is an important component of the inner mitochondrial membrane where it constitutes about 20% of the total lipid composition. It is essential for the optimal function of numerous enzymes that are involved in mitochondrial energy metabolism (Wikipedia). Cardiolipin biosynthesis occurs mainly in the mitochondria, but there also exists an alternative synthesis route for CDP-diacylglycerol that takes place in the endoplasmic reticulum. This second route may supplement this pathway. All membrane-localized enzymes are coloured dark green in the image. First, dihydroxyacetone phosphate (or glycerone phosphate) from glycolysis is used by the cytosolic enzyme glycerol-3-phosphate dehydrogenase [NAD(+)] to synthesize sn-glycerol 3-phosphate. Second, the mitochondrial outer membrane enzyme glycerol-3-phosphate acyltransferase esterifies an acyl-group to the sn-1 position of sn-glycerol 3-phosphate to form 1-acyl-sn-glycerol 3-phosphate (lysophosphatidic acid or LPA). Third, the enzyme 1-acyl-sn-glycerol-3-phosphate acyltransferase converts LPA into phosphatidic acid (PA or 1,2-diacyl-sn-glycerol 3-phosphate) by esterifying an acyl-group to the sn-2 position of the glycerol backbone. PA is then transferred to the inner mitochondrial membrane to continue cardiolipin synthesis. Fourth, magnesium-dependent phosphatidate cytidylyltransferase catalyzes the conversion of PA into CDP-diacylglycerol. Fifth, CDP-diacylglycerol--glycerol-3-phosphate 3-phosphatidyltransferase synthesizes phosphatidylglycerophosphate (PGP). Sixth, phosphatidylglycerophosphatase and protein-tyrosine phosphatase dephosphorylates PGP to form phosphatidylglycerol (PG). Last, cardiolipin synthase catalyzes the synthesis of cardiolipin by transferring a phosphatidyl group from a second CDP-diacylglycerol to PG. It requires a divalent metal cation cofactor.

References
PMID 3027100, PMID 3755721, PMID 3015943, PMID 1721057, PMID 16682971, PMID 16141072